Lysine biosynthesis in an organism or community that the file does not name
Subsystem of Unified Creole Potato Metabolic Model (oquinterol/GEMs-Phureja-Creole), a genome-scale metabolic model of an organism or community that the file does not name. It holds 5 reactions and 6 genes.
The model file names no subsystems; reactions are grouped by the subsystem or pathway that their identifiers have in BiGG, VMH, KEGG or MetaCyc, so a group may be only a fragment of its pathway.

- LL-2,6-Diaminopimelate <-> meso-2,6-Diaminopimelate in the d0. LL-2,6-Diaminoheptanedioate 2-epimerase (EC 5.1.1.7), encoded by g139638.t1 or g139640.t1.
- H+ + meso-2,6-Diaminopimelate <-> CO2 + L-Lysine in the d0. meso-2,6-Diaminoheptanedioate carboxy-lyase (EC 4.1.1.20), no gene assigned.
- 2-Oxoglutarate + LL-2,6-Diaminopimelate <-> H2O + L-Glutamate + H+ + tetrahydrodipicolinate in the d0. LL-2,6-diaminoheptanedioate:2-oxoglutarate aminotransferase (EC 2.6.1.83), encoded by g101397.t1 or g184344.t1 or g185078.t1 or g200538.t1.
- NAD + tetrahydrodipicolinate <-> NADH + H+ + Dihydrodipicolinate in the d0. 2,3,4,5-Tetrahydrodipicolinate:NAD+ oxidoreductase (EC 1.3.1.26), no gene assigned.
- NADP + tetrahydrodipicolinate <-> NADPH + H+ + Dihydrodipicolinate in the d0. 2,3,4,5-Tetrahydrodipicolinate:NADP+ oxidoreductase (EC 1.3.1.26), no gene assigned.